EXTRACELLULAR EXCHANGE in an organism or community that the file does not name
Subsystem of AUG25_reduced_model_CF_ZeLa_P4_Bio148 (LewisLabUCSD/iCHO3K), a genome-scale metabolic model of an organism or community that the file does not name. It holds 105 reactions.

Boundary reactions, extracellular space, leaves the system: 3,4-dihydroxyphenylethanol; 7,8-dihydrobiopterin; dopamine-3-o-glucuronide; dopamine-4-o-glucuronide; 5-s-cysteinylglycine dopa; homovanillate; n-acetylneuraminate; keto-phenylpyruvate; 5beta-cholestane-3alpha,7alpha,26-triol; 2 hydroxybutyrate c4h7o3; 2-hydroxyphenylacetate; 3,4-dihydroxyphenylethyleneglycol; 3',5'-cyclic gmp; 3-methylimidazoleacetic acid; 4-aminobutanoate; 4-aminobutanal; 5-oxoproline; acetate; Acetone; n-acetyl-d-glucosamine; 1-alkyl 2-lysoglycerol 3-phosphocholine; beta-alanine; l-alanine; l-aspartate(1-); bilirubin beta-diglucuronide; camp c10h11n5o6p; alloxan; spermine dialdehyde; spermidine dialdehyde; citrate; carbon monoxide; creatine cytosol; cervonic acid, c22:6 n-3; formate; (gal)4 (glc)1 (glcnac)2 (lfuc)1 (cer)1 (14); galactitol; d-glucuronate; l-glutamate(1-); glycine; (s)-glycerate; oxidized glutathione; guanine; apoa1; lactose-6p; galactosylglycerol; prostaglandin a2; hypoxanthine; indole 3 acetate c10h8no2; (r)-lactate; l-cystine; d-mannose; ammonium; 9-o-acetylated gd3; oxalate; 1-alkyl 2-acteylglycerol 3-phosphocholine; 5-phospho-alpha-d-ribose 1-diphosphate; pyruvate; ubiquinol-10; (s)-3-sulfonatolactate(2-); thymine c5h6n2o2; thiosulfate; ump c9h11n2o9p; uracil; urate c5h4n4o3; urea ch4n2o; cholate c; heparan sulfate proteoglycan; n(1)-acetylspermidine; 11-cis-eicosenoate; 5-s-glutathionyl-dopamine; 18r-hydroxy-5z,8z,11z,14z,16e-eicosapentaenoic acid; 3-hydroxy butyryl carnitine; 3-hydroxydodecanoylcarnitine; 3-hydroxydecanoylcarnitine; 3-hydroxyhexadecanoylcarnitine; 3-hydroxy-tetradecanoyl carnitine; tiglyl carnitine; (e)-2-methylbut-2-enoyl carnitin; isovaleryl carnitine; trans-delta-2-heptadecanoic acid.

Boundary reactions, extracellular space, enters the system: trans 4 hydroxy l proline c5h9no3; l-argininium(1+); l-asparagine; (r)-3-hydroxybutanoate; l-cysteine; d-glucose; l-glutamine; l-histidine; l-isoleucine; l-leucine; l-lysinium(1+); l-methionine; l-phenylalanine; l-proline; l-serine; l-threonine; l-tryptophan; l-tyrosine; l-valine.

Boundary reactions, extracellular space, both ways: ethanol; proton; h2o; bicarbonate; o2; phosphate; sulfate.